GCA_002959915.1 (dienerlab/2026_strain_course): 5-aminoimidazole ribonucleotide biosynthesis II
Organism: an organism or community that the file does not name
3 reactions and 3 genes.

1. 5-phosphoribosylamine:diphosphate phospho-alpha-D-ribosyltransferase (glutamate-amidating), EC 2.4.2.14
   H2O + L-Glutamine + PRPP => PPi + H+ + L-Glutamate + 5-Phosphoribosylamine  (cytosol)
   Genes: PPDE01000001_1_122

2. 5-Phospho-D-ribosylamine:glycine ligase (ADP-forming), EC 6.3.4.13
   ATP + Glycine + 5-Phosphoribosylamine => Phosphate + H+ + ADP + GAR  (cytosol)
   Genes: PPDE01000001_1_126

3. 2-(Formamido)-N1-(5-phosphoribosyl)acetamidine cyclo-ligase (ADP-forming), EC 6.3.3.1
   ATP + 5'-Phosphoribosylformylglycinamidine => Phosphate + H+ + ADP + AIR  (cytosol)
   Genes: PPDE01000001_1_123